Oxidative phosphorylation - Mycobacterium tuberculosis CCDC5079
KEGG pathway mtur00190
Organism: Mycobacterium tuberculosis CCDC5079 (Prokaryotes > Bacteria > Actinomycetota > Mycobacterium)
The steps and any description are KEGG's general ones. This genome's genes are matched to them by orthology.
Class: Metabolism > Energy metabolism

Reactions:
* Succinate + Quinone => Fumarate + Hydroquinone. Quinone + Succinate <=> Hydroquinone + Fumarate (R02164, EC 1.3.5.1). Catalysed by succinate dehydrogenase flavoprotein subunit: CFBS_0265, sdhA (CFBS_3511); succinate dehydrogenase iron-sulfur subunit: CFBS_0264, sdhB (CFBS_3512); succinate dehydrogenase cytochrome b subunit: sdhC (CFBS_3509); succinate dehydrogenase membrane anchor subunit: sdhD (CFBS_3510); succinate dehydrogenase flavoprotein subunit: frdA (CFBS_1655); succinate dehydrogenase iron-sulfur subunit: frdB (CFBS_1656); succinate dehydrogenase subunit C: frdC (CFBS_1657); succinate dehydrogenase subunit D: frdD (CFBS_1658).
* Ubiquinone + NADH + H+ => Ubiquinol + NAD+. Ubiquinone + NADH + H+ + 4 H+ <=> Ubiquinol + NAD+ + 4 H+ (R11945, EC 7.1.1.2). Catalysed by NADH-quinone oxidoreductase subunit A: nuoA (CFBS_3322); NADH-quinone oxidoreductase subunit B: nuoB (CFBS_3323); NADH-quinone oxidoreductase subunit C: nuoC (CFBS_3324); NADH-quinone oxidoreductase subunit D: nuoD (CFBS_3325); NADH-quinone oxidoreductase subunit E: nuoE (CFBS_3326); NADH-quinone oxidoreductase subunit F: nuoF (CFBS_3327); NADH-quinone oxidoreductase subunit G: nuoG (CFBS_3328); NADH-quinone oxidoreductase subunit H: nuoH (CFBS_3329); NADH-quinone oxidoreductase subunit I: nuoI (CFBS_3330); NADH-quinone oxidoreductase subunit J: nuoJ (CFBS_3331); NADH-quinone oxidoreductase subunit K: nuoK (CFBS_3332); NADH-quinone oxidoreductase subunit L: nuoL (CFBS_3333); NADH-quinone oxidoreductase subunit M: nuoM (CFBS_3334); NADH-quinone oxidoreductase subunit N: nuoN (CFBS_3335).

Other genes on the map:
* ndhA (CFBS_0407): membrane NADH dehydrogenase [K03885; EC 1.6.5.9]
* CFBS_1904: putative dehydrogenase [K03885; EC 1.6.5.9]
* ndh (CFBS_1946): NADH dehydrogenase Ndh [K03885; EC 1.6.5.9]
* qcrA (CFBS_2324): putative iron-sulfur protein [K03890; EC 7.1.1.8]
* qcrB (CFBS_2325): ubiquinol-cytochrome C reductase QcrB [K03891; EC 7.1.1.8]
* qcrC (CFBS_2323): cytochrome c family protein [K03889; EC 7.1.1.8]
* ctaB (CFBS_1545): protoheme IX farnesyltransferase [K02257; EC 2.5.1.141]
* CFBS_2328: putative integral membrane protein [K27109; EC 7.1.1.9]
* ctaE (CFBS_2322): cytochrome c oxidase subunit III [K02276; EC 7.1.1.9]
* ctaD (CFBS_3211): cytochrome c oxidase subunit I [K02274; EC 7.1.1.9]
* ctaC (CFBS_2329): cytochrome c oxidase subunit II [K02275; EC 7.1.1.9]
* CFBS_1550: antibiotic ABC transporter permease [K02259; EC 1.17.99.9]
* cydA (CFBS_1712): cytochrome d ubiquinol oxidase subunit I [K00425; EC 7.1.1.7]
* cydB (CFBS_1711): cytochrome d ubiquinol oxidase subunit II [K00426; EC 7.1.1.7]
* atpA (CFBS_1390): F0F1 ATP synthase subunit alpha [K02111; EC 7.1.2.2, 7.2.2.1]
* atpD (CFBS_1392): F0F1 ATP synthase subunit beta [K02112; EC 7.1.2.2, 7.2.2.1]
* atpG (CFBS_1391): F0F1 ATP synthase subunit gamma [K02115]
* atpH (CFBS_1389): F0F1 ATP synthase subunit delta [K02109, K02113]
* atpC (CFBS_1393): F0F1 ATP synthase subunit epsilon [K02114]
* atpB (CFBS_1386): F0F1 ATP synthase subunit A [K02108]
* atpF (CFBS_1388): F0F1 ATP synthase subunit B [K02109]
* atpE (CFBS_1387): F0F1 ATP synthase subunit C [K02110]
* ppa (CFBS_3844): inorganic pyrophosphatase [K01507; EC 3.6.1.1]
* ppk (CFBS_3147): polyphosphate kinase [K00937; EC 2.7.4.1]
* pvdS (CFBS_3422): putative RNA polymerase sigma factor [K22468; EC 2.7.4.34]

Modules complete in this genome:
* Fumarate reductase, prokaryotes (M00150)
* NADH:quinone oxidoreductase, prokaryotes (M00144)
* Succinate dehydrogenase, prokaryotes (M00149)
* Cytochrome bc1 complex respiratory unit (M00151)
* Cytochrome c oxidase, prokaryotes (M00155)
* F-type ATPase, prokaryotes and chloroplasts (M00157)
